ijo1366_netrxn_irreversible2 (dmccloskey/SBaaS): Alternate Carbon Metabolism
Organism: Escherichia coli str. K-12 substr. MG1655
6 reactions and 11 genes.

1. arabinose-5-phosphate isomerase, EC 5.3.1.13
   D-Ribulose 5-phosphate → D-Arabinose 5-phosphate  (cytoplasm)
   Genes: kdsD [b3197] or gutQ [b2708]

2. Glycolate oxidase
   Ubiquinone-8 + Glycolate → Ubiquinol-8 + Glyoxylate  (cytoplasm)
   Genes: glcD [b2979] and glcF [b4467] and glcE [b4468]

3. glycerol kinase, EC 2.7.1.30
   Glycerol + ATP → H+ + Glycerol 3-phosphate + ADP  (cytoplasm)
   Genes: glpK [b3926]

4. G3PD2_reverse
   H+ + Dihydroxyacetone phosphate + NADPH → NADP+ + Glycerol 3-phosphate  (cytoplasm)
   Genes: gpsA [b3608]

5. PGMT_reverse
   D-Glucose 6-phosphate → D-Glucose 1-phosphate  (cytoplasm)
   Genes: yqaB [b2690] or pgm [b0688]

6. PPM_reverse
   alpha-D-Ribose 5-phosphate → alpha-D-Ribose 1-phosphate  (cytoplasm)
   Genes: yhfW [b3380] or deoB [b4383]